Pentose and glucuronate interconversions in Actinobacillus pleuropneumoniae serovar 5b str. L20
Subsystem of Actinobacillus pleuropneumoniae L20 (Tharos-ux/miscoto_tp), a genome-scale metabolic model of Actinobacillus pleuropneumoniae serovar 5b str. L20. It holds 16 reactions and 15 genes.

1. arabinose-5-phosphate isomerase (A5PISO), EC 5.3.1.13
   D-ribulose 5-phosphate(2-) <-> D-Arabinose 5-phosphate  (cytosol)
   Genes: g.1403.peg.704 or g.1403.peg.1918

2. L-arabinose isomerase (ARAI), EC 5.3.1.4
   L-arabinose <-> L-Ribulose  (cytosol)
   Genes: g.1403.peg.773

3. D ribose aldose ketose isomerase (DRIBI)
   D-ribose <-> D-ribulose  (cytosol)
   Genes: g.1403.peg.2064

4. glucuronate isomerase (D-glucuronate) (GUI1), EC 5.3.1.12
   D-glucuronate <-> D-Fructuronate  (cytosol)
   Genes: g.1403.peg.68

5. glucuronate isomerase (D-galacturonate) (GUI2), EC 5.3.1.12
   D-Galacturonate <-> D-Tagaturonate  (cytosol)
   Genes: g.1403.peg.68

6. lacaldehyde reductase (R-propane-1,2-diol forming) (LCARR), EC 1.1.1.77
   H+ + NADH + (R)-lactaldehyde <-> NAD+ + (R)-propane-1,2-diol  (cytosol)
   Genes: g.1403.peg.647

7. ATP:D-ribulose-5-phosphate 1-phosphotransferase (PRKIN), EC 2.7.1.19
   ATP + D-ribulose 5-phosphate(2-) <-> H+ + ADP + D-Ribulose 1,5-bisphosphate  (cytosol)
   Genes: g.1403.peg.1165

8. L-ribulose-5-phosphate 3-epimerase (RB5PE), EC 5.1.3.22, 5.-.-.-
   L-Ribulose 5-phosphate <-> L-Xylulose 5-phosphate  (cytosol)
   Genes: 416269.5.peg.1732

9. L-ribulose-phosphate 4-epimerase (RBP4E), EC 5.1.3.4
   L-Ribulose 5-phosphate <-> D-xylulose 5-phosphate(2-)  (cytosol)
   Genes: g.1403.peg.534

10. Rhamnulokinase (RMK2), EC 2.7.1.5
   ATP + L-xylulose <-> H+ + ADP + L-Xylulose 1-phosphate  (cytosol)
   Genes: g.1403.peg.13

11. UDPglucoseNAD+ oxidoreductase (UDPGDr), EC 1.1.1.22
   H2O + 2 NAD+ + UDPglucose <-> 3 H+ + 2 NADH + UDP-D-glucuronate  (cytosol)
   Genes: g.1403.peg.852

12. xylose isomerase (XYLI1), EC 5.3.1.5
   aldehydo-D-xylose <-> D-xylulose  (cytosol)
   Genes: g.1403.peg.1897 or g.1403.peg.572

13. L-xylulokinase (XYLK2), EC 2.7.1.53
   ATP + L-xylulose -> H+ + ADP + L-Xylulose 5-phosphate  (cytosol)
   Genes: g.1403.peg.13

14. 3-Dehydro-L-gulonate:NAD+ 2-oxidoreductase (3DGUR), EC 1.1.1.130
   NADP+ + 3-dehydro-L-gulonate <-> H+ + NADPH + (4R,5S)-4,5,6-trihydroxy-2,3-dioxohexanoate  (cytosol)
   Genes: g.1403.peg.145 or g.1403.peg.759 or g.1403.peg.759 or g.1403.peg.145

15. 2,3 dioxo-L-gulonate reductase (DOGULNR), EC 1.1.1.-
   H+ + NADH + (4R,5S)-4,5,6-trihydroxy-2,3-dioxohexanoate -> NAD+ + 3-dehydro-L-gulonate  (cytosol)
   Genes: g.1403.peg.145 or g.1403.peg.759 or g.1403.peg.759 or g.1403.peg.145

16. 3-keto-L-gulonate kinase (3KGK), EC 2.7.1.53
   ATP + 3-dehydro-L-gulonate -> H+ + ADP + 3-keto-L-gulonate-6-phosphate  (cytosol)
   Genes: g.1403.peg.13